One subsystem of iECSP_1301 (pascalaldo/bigg_models_data), a genome-scale metabolic model of an organism or community that the file does not name: 132 reactions and 49 genes.
The model file names no subsystems; reactions are grouped by the subsystem or pathway that their identifiers have in BiGG, VMH, KEGG or MetaCyc, so a group may be only a fragment of its pathway.

1. 3-oxoacyl-[acyl-carrier-protein] reductase (n-C4:0), EC 1.1.1.100
   Acetoacetyl-ACP + H+ + NADPH ⇌ (3R)-3-Hydroxyacyl-[acyl-carrier protein] + NADP+  (cytosol)
   Genes: ECSP_1394

2. 3-hydroxyacyl-[acyl-carrier-protein] dehydratase (n-C4:0), EC 4.2.1.58
   (3R)-3-Hydroxyacyl-[acyl-carrier protein] → But-2-enoyl-[acyl-carrier protein] + H2O  (cytosol)
   Genes: ECSP_1060 or ECSP_0179

3. enoyl-[acyl-carrier-protein] reductase (NADH) (n-C4:0), EC 2.3.1.-
   But-2-enoyl-[acyl-carrier protein] + H+ + NADH → Butyryl-ACP (n-C4:0ACP) + NAD+  (cytosol)
   Genes: ECSP_1809

4. 3-oxoacyl-[acyl-carrier-protein] synthase (n-C6:0), EC 2.3.1.86
   Butyryl-ACP (n-C4:0ACP) + H+ + Malonyl-[acyl-carrier protein] → 3-Oxohexanoyl-[acyl-carrier protein] + acyl carrier protein + CO2  (cytosol)
   Genes: ECSP_1396 or ECSP_3198

5. 3-oxoacyl-[acyl-carrier-protein] reductase (n-C6:0), EC 1.1.1.100, 2.3.1.-, 2.3.1.85
   3-Oxohexanoyl-[acyl-carrier protein] + H+ + NADPH ⇌ (R)-3-Hydroxyhexanoyl-[acyl-carrier protein] + NADP+  (cytosol)
   Genes: ECSP_1394

6. 3-hydroxyacyl-[acyl-carrier-protein] dehydratase (n-C6:0), EC 2.3.1.-, 2.3.1.85, 2.3.1.86
   (R)-3-Hydroxyhexanoyl-[acyl-carrier protein] → H2O + trans-Hex-2-enoyl-[acyl-carrier protein]  (cytosol)
   Genes: ECSP_1060 or ECSP_0179

7. enoyl-[acyl-carrier-protein] reductase (NADH) (n-C6:0), EC 2.3.1.-
   H+ + NADH + trans-Hex-2-enoyl-[acyl-carrier protein] → Hexanoyl-ACP (n-C6:0ACP) + NAD+  (cytosol)
   Genes: ECSP_1809

8. 3-oxoacyl-[acyl-carrier-protein] synthase (n-C8:0), EC 2.3.1.86
   H+ + Hexanoyl-ACP (n-C6:0ACP) + Malonyl-[acyl-carrier protein] → 3-Oxooctanoyl-[acyl-carrier protein] + acyl carrier protein + CO2  (cytosol)
   Genes: ECSP_3198 or ECSP_1396

9. 3-oxoacyl-[acyl-carrier-protein] reductase (n-C8:0), EC 1.1.1.100, 2.3.1.-, 2.3.1.85
   3-Oxooctanoyl-[acyl-carrier protein] + H+ + NADPH ⇌ (R)-3-Hydroxyoctanoyl-[acyl-carrier protein] + NADP+  (cytosol)
   Genes: ECSP_1394

10. 3-hydroxyacyl-[acyl-carrier-protein] dehydratase (n-C8:0), EC 2.3.1.-, 2.3.1.85, 2.3.1.86
   (R)-3-Hydroxyoctanoyl-[acyl-carrier protein] → H2O + trans-Oct-2-enoyl-[acyl-carrier protein]  (cytosol)
   Genes: ECSP_1060 or ECSP_0179

11. enoyl-[acyl-carrier-protein] reductase (NADH) (n-C8:0), EC 2.3.1.-
   H+ + NADH + trans-Oct-2-enoyl-[acyl-carrier protein] → NAD+ + Octanoyl-ACP (n-C8:0ACP)  (cytosol)
   Genes: ECSP_1809

12. 3-oxoacyl-[acyl-carrier-protein] synthase (n-C10:0), EC 2.3.1.86
   H+ + Malonyl-[acyl-carrier protein] + Octanoyl-ACP (n-C8:0ACP) → 3-Oxodecanoyl-[acyl-carrier protein] + acyl carrier protein + CO2  (cytosol)
   Genes: ECSP_3198 or ECSP_1396

13. 3-oxoacyl-[acyl-carrier-protein] reductase (n-C10:0), EC 1.1.1.100, 2.3.1.-, 2.3.1.85
   3-Oxodecanoyl-[acyl-carrier protein] + H+ + NADPH ⇌ (R)-3-Hydroxydecanoyl-[acyl-carrier protein] + NADP+  (cytosol)
   Genes: ECSP_1394

14. 3-hydroxyacyl-[acyl-carrier-protein] dehydratase (n-C10:0), EC 2.3.1.-, 2.3.1.85, 2.3.1.86
   (R)-3-Hydroxydecanoyl-[acyl-carrier protein] → H2O + trans-Dec-2-enoyl-[acyl-carrier protein]  (cytosol)
   Genes: ECSP_1060 or ECSP_0179

15. enoyl-[acyl-carrier-protein] reductase (NADH) (n-C10:0), EC 2.3.1.-
   H+ + NADH + trans-Dec-2-enoyl-[acyl-carrier protein] → Decanoyl-ACP (n-C10:0ACP) + NAD+  (cytosol)
   Genes: ECSP_1809

16. 3-oxoacyl-[acyl-carrier-protein] synthase (n-C12:0), EC 2.3.1.86
   Decanoyl-ACP (n-C10:0ACP) + H+ + Malonyl-[acyl-carrier protein] → 3-Oxododecanoyl-[acyl-carrier protein] + acyl carrier protein + CO2  (cytosol)
   Genes: ECSP_1396 or ECSP_3198

17. 3-oxoacyl-[acyl-carrier-protein] reductase (n-C12:0), EC 1.1.1.100, 2.3.1.-, 2.3.1.85
   3-Oxododecanoyl-[acyl-carrier protein] + H+ + NADPH ⇌ (R)-3-Hydroxydodecanoyl-[acyl-carrier protein] + NADP+  (cytosol)
   Genes: ECSP_1394

18. 3-hydroxyacyl-[acyl-carrier-protein] dehydratase (n-C12:0), EC 2.3.1.-, 2.3.1.85, 2.3.1.86
   (R)-3-Hydroxydodecanoyl-[acyl-carrier protein] → H2O + trans-Dodec-2-enoyl-[acyl-carrier protein]  (cytosol)
   Genes: ECSP_0179 or ECSP_1060

19. enoyl-[acyl-carrier-protein] reductase (NADH) (n-C12:0), EC 2.3.1.-
   H+ + NADH + trans-Dodec-2-enoyl-[acyl-carrier protein] → Dodecanoyl-ACP (n-C12:0ACP) + NAD+  (cytosol)
   Genes: ECSP_1809

20. 3-oxoacyl-[acyl-carrier-protein] synthase (n-C14:0), EC 2.3.1.86
   Dodecanoyl-ACP (n-C12:0ACP) + H+ + Malonyl-[acyl-carrier protein] → 3-Oxotetradecanoyl-[acyl-carrier protein] + acyl carrier protein + CO2  (cytosol)
   Genes: ECSP_3198 or ECSP_1396

21. 3-oxoacyl-[acyl-carrier-protein] reductase (n-C14:0), EC 1.1.1.100, 2.3.1.-, 2.3.1.85
   3-Oxotetradecanoyl-[acyl-carrier protein] + H+ + NADPH ⇌ (R)-3-Hydroxytetradecanoyl-[acyl-carrier protein] + NADP+  (cytosol)
   Genes: ECSP_1394

22. 3-hydroxyacyl-[acyl-carrier-protein] dehydratase (n-C14:0), EC 2.3.1.-, 2.3.1.85, 2.3.1.86
   (R)-3-Hydroxytetradecanoyl-[acyl-carrier protein] → H2O + trans-Tetradec-2-enoyl-[acyl-carrier protein]  (cytosol)
   Genes: ECSP_1060 or ECSP_0179

23. enoyl-[acyl-carrier-protein] reductase (NADH) (n-C14:0), EC 2.3.1.-
   H+ + NADH + trans-Tetradec-2-enoyl-[acyl-carrier protein] → Myristoyl-ACP (n-C14:0ACP) + NAD+  (cytosol)
   Genes: ECSP_1809

24. 3-oxoacyl-[acyl-carrier-protein] synthase (n-C16:0), EC 2.3.1.86
   H+ + Malonyl-[acyl-carrier protein] + Myristoyl-ACP (n-C14:0ACP) → 3-Oxohexadecanoyl-[acyl-carrier protein] + acyl carrier protein + CO2  (cytosol)
   Genes: ECSP_3198 or ECSP_1396

25. 3-oxoacyl-[acyl-carrier-protein] reductase (n-C16:0), EC 1.1.1.100, 2.3.1.-, 2.3.1.85
   3-Oxohexadecanoyl-[acyl-carrier protein] + H+ + NADPH ⇌ R-3-hydroxypalmitoyl-[acyl-carrier protein] + NADP+  (cytosol)
   Genes: ECSP_1394

26. 3-hydroxyacyl-[acyl-carrier-protein] dehydratase (n-C16:0), EC 2.3.1.-, 2.3.1.85, 2.3.1.86
   R-3-hydroxypalmitoyl-[acyl-carrier protein] → H2O + trans-Hexadec-2-enoyl-[acyl-carrier protein]  (cytosol)
   Genes: ECSP_1060 or ECSP_0179

27. enoyl-[acyl-carrier-protein] reductase (NADH) (n-C16:0), EC 1.3.1.9
   H+ + NADH + trans-Hexadec-2-enoyl-[acyl-carrier protein] → NAD+ + Palmitoyl-ACP (n-C16:0ACP)  (cytosol)
   Genes: ECSP_1809

28. 3-oxoacyl-[acyl-carrier-protein] synthase (n-C18:0), EC 2.3.1.41
   H+ + Malonyl-[acyl-carrier protein] + Palmitoyl-ACP (n-C16:0ACP) → 3-Oxooctadecanoyl-[acyl-carrier protein] + acyl carrier protein + CO2  (cytosol)
   Genes: ECSP_1396 or ECSP_3198

29. 3-oxoacyl-[acyl-carrier-protein] reductase (n-C18:0), EC 1.1.1.100
   3-Oxooctadecanoyl-[acyl-carrier protein] + H+ + NADPH ⇌ (R)-3-Hydroxyoctadecanoyl-[acyl-carrier protein] + NADP+  (cytosol)
   Genes: ECSP_1394

30. 3-hydroxyacyl-[acyl-carrier-protein] dehydratase (n-C18:0), EC 2.3.1.-, 4.2.1.-, 4.2.1.61
   (R)-3-Hydroxyoctadecanoyl-[acyl-carrier protein] → H2O + trans-octadec-2-enoyl-[acyl-carrier protein]  (cytosol)
   Genes: ECSP_1060 or ECSP_0179

31. enoyl-[acyl-carrier-protein] reductase (NADH) (n-C18:0), EC 1.3.1.9
   H+ + NADH + trans-octadec-2-enoyl-[acyl-carrier protein] → NAD+ + Octadecanoyl-ACP (n-C18:0ACP)  (cytosol)
   Genes: ECSP_1809

32. enoyl-[acyl-carrier-protein] reductase (NADPH) (n-C18:0), EC 1.3.1.10
   H+ + NADPH + trans-octadec-2-enoyl-[acyl-carrier protein] → NADP+ + Octadecanoyl-ACP (n-C18:0ACP)  (cytosol)
   Genes: ECSP_1809

33. acyl-[acyl-carrier-protein] synthetase (n-C14:0), EC 6.2.1.20
   acyl carrier protein + ATP + tetradecanoate (n-C14:0) → AMP + Myristoyl-ACP (n-C14:0ACP) + Diphosphate  (cytosol)
   Genes: ECSP_3789 and ECSP_1395

34. fatty-acyl-ACP hydrolase, EC 3.1.2.14
   H2O + Myristoyl-ACP (n-C14:0ACP) → acyl carrier protein + H+ + tetradecanoate (n-C14:0)  (cytosol)
   Genes: ECSP_0469

35. acyl-[acyl-carrier-protein] synthetase  (n-C14:1), EC 6.2.1.20
   acyl carrier protein + ATP + tetradecenoate (n-C14:1) → AMP + Diphosphate + cis-tetradec-7-enoyl-[acyl-carrier protein] (n-C14:1)  (cytosol)
   Genes: ECSP_3789 and ECSP_1395

36. 3-oxoacyl-[acyl-carrier-protein] synthase (n-C16:1), EC 2.3.1.41
   H+ + Malonyl-[acyl-carrier protein] + cis-tetradec-7-enoyl-[acyl-carrier protein] (n-C14:1) → 3-oxo-cis-palm-9-eoyl-[acyl-carrier protein] + acyl carrier protein + CO2  (cytosol)
   Genes: ECSP_3198

37. 3-oxoacyl-[acyl-carrier-protein] reductase (n-C16:1), EC 1.1.1.100
   3-oxo-cis-palm-9-eoyl-[acyl-carrier protein] + H+ + NADPH → (R)-3-hydroxy-cis-palm-9-eoyl-[acyl-carrier protein] + NADP+  (cytosol)
   Genes: ECSP_1394

38. 3-hydroxyacyl-[acyl-carrier-protein] dehydratase (n-C16:1), EC 4.2.1.61
   (R)-3-hydroxy-cis-palm-9-eoyl-[acyl-carrier protein] → H2O + trans-3-cis-9-palmitoleoyl-[acyl-carrier protein]  (cytosol)
   Genes: ECSP_0179 or ECSP_1060

39. enoyl-[acyl-carrier-protein] reductase (NADH) (n-C16:1), EC 1.3.1.9
   H+ + NADH + trans-3-cis-9-palmitoleoyl-[acyl-carrier protein] → cis-hexadec-9-enoyl-[acyl-carrier protein] (n-C16:1) + NAD+  (cytosol)
   Genes: ECSP_1809

40. 3-oxoacyl-[acyl-carrier-protein] synthase (n-C18:1), EC 2.3.1.179
   H+ + cis-hexadec-9-enoyl-[acyl-carrier protein] (n-C16:1) + Malonyl-[acyl-carrier protein] → 3-oxo-cis-vacc-11-enoyl-[acyl-carrier protein] + acyl carrier protein + CO2  (cytosol)
   Genes: ECSP_1396

41. 3-oxoacyl-[acyl-carrier-protein] reductase (n-C18:1), EC 1.1.1.100
   3-oxo-cis-vacc-11-enoyl-[acyl-carrier protein] + H+ + NADPH → (R)-3-hydroxy-cis-vacc-11-enoyl-[acyl-carrier protein] + NADP+  (cytosol)
   Genes: ECSP_1394

42. 3-hydroxyacyl-[acyl-carrier-protein] dehydratase (n-C18:1), EC 4.2.1.61
   (R)-3-hydroxy-cis-vacc-11-enoyl-[acyl-carrier protein] → H2O + trans-3-cis-11-vacceoyl-[acyl-carrier protein]  (cytosol)
   Genes: ECSP_1060 or ECSP_0179

43. enoyl-[acyl-carrier-protein] reductase (NADH) (n-C18:1), EC 1.3.1.9
   H+ + NADH + trans-3-cis-11-vacceoyl-[acyl-carrier protein] → NAD+ + cis-octadec-11-enoyl-[acyl-carrier protein] (n-C18:1)  (cytosol)
   Genes: ECSP_1809

44. enoyl-[acyl-carrier-protein] reductase (NADPH) (n-C18:1), EC 1.3.1.10
   H+ + NADPH + trans-3-cis-11-vacceoyl-[acyl-carrier protein] → NADP+ + cis-octadec-11-enoyl-[acyl-carrier protein] (n-C18:1)  (cytosol)
   Genes: ECSP_1809

45. acyl-[acyl-carrier-protein] synthetase  (n-C16:0), EC 6.2.1.20
   acyl carrier protein + ATP + Hexadecanoate (n-C16:0) → AMP + Palmitoyl-ACP (n-C16:0ACP) + Diphosphate  (cytosol)
   Genes: ECSP_3789 and ECSP_1395

46. fatty-acyl-ACP hydrolase, EC 3.1.2.14
   H2O + Palmitoyl-ACP (n-C16:0ACP) → acyl carrier protein + H+ + Hexadecanoate (n-C16:0)  (cytosol)
   Genes: ECSP_0469

47. acyl-[acyl-carrier-protein] synthetase  (n-C16:1)
   acyl carrier protein + ATP + Hexadecenoate (n-C16:1) → AMP + cis-hexadec-9-enoyl-[acyl-carrier protein] (n-C16:1) + Diphosphate  (cytosol)
   Genes: ECSP_3789 and ECSP_1395

48. fatty-acyl-ACP hydrolase, EC 3.1.2.14
   H2O + cis-hexadec-9-enoyl-[acyl-carrier protein] (n-C16:1) → acyl carrier protein + H+ + Hexadecenoate (n-C16:1)  (cytosol)
   Genes: ECSP_0469

49. acyl-[acyl-carrier-protein] synthetase  (n-C18:1)
   acyl carrier protein + ATP + octadecenoate (n-C18:1) → AMP + cis-octadec-11-enoyl-[acyl-carrier protein] (n-C18:1) + Diphosphate  (cytosol)
   Genes: ECSP_3789 and ECSP_1395

50. acyl-[acyl-carrier-protein] synthetase  (n-C18:0), EC 6.2.1.20
   acyl carrier protein + ATP + octadecanoate (n-C18:0) → AMP + Octadecanoyl-ACP (n-C18:0ACP) + Diphosphate  (cytosol)
   Genes: ECSP_3789 and ECSP_1395

51. acyl-[acyl-carrier-protein] synthetase  (n-C12:0), EC 6.2.1.
   acyl carrier protein + ATP + Dodecanoate (n-C12:0) → AMP + Dodecanoyl-ACP (n-C12:0ACP) + Diphosphate  (cytosol)
   Genes: ECSP_3789 and ECSP_1395

52. fatty-acyl-ACP hydrolase, EC 3.1.2.21
   Dodecanoyl-ACP (n-C12:0ACP) + H2O → acyl carrier protein + Dodecanoate (n-C12:0) + H+  (cytosol)
   Genes: ECSP_0469

53. acyl-[acyl-carrier-protein] synthetase  (n-C10:0), EC 6.2.1.20
   acyl carrier protein + ATP + Decanoate (n-C10:0) → AMP + Decanoyl-ACP (n-C10:0ACP) + Diphosphate  (cytosol)
   Genes: ECSP_3789 and ECSP_1395

54. fatty-acyl-ACP hydrolase, EC 3.1.2.21
   Decanoyl-ACP (n-C10:0ACP) + H2O → acyl carrier protein + Decanoate (n-C10:0) + H+  (cytosol)
   Genes: ECSP_0469

55. acyl-[acyl-carrier-protein] synthetase  (n-C8:0), EC 6.2.1.
   acyl carrier protein + ATP + octanoate (n-C8:0) → AMP + Octanoyl-ACP (n-C8:0ACP) + Diphosphate  (cytosol)
   Genes: ECSP_3789 and ECSP_1395

56. fatty-acyl-ACP hydrolase, EC 3.1.2.21
   H2O + Octanoyl-ACP (n-C8:0ACP) → acyl carrier protein + H+ + octanoate (n-C8:0)  (cytosol)
   Genes: ECSP_0469

57. enoyl-[acyl-carrier-protein] reductase (NADPH) (n-C16:1), EC 1.3.1.10
   H+ + NADPH + trans-3-cis-9-palmitoleoyl-[acyl-carrier protein] → cis-hexadec-9-enoyl-[acyl-carrier protein] (n-C16:1) + NADP+  (cytosol)
   Genes: ECSP_1809

58. fatty-acyl-ACP hydrolase, EC 3.1.2.14
   H2O + cis-tetradec-7-enoyl-[acyl-carrier protein] (n-C14:1) → acyl carrier protein + H+ + tetradecenoate (n-C14:1)  (cytosol)
   Genes: ECSP_0469

59. enoyl-[acyl-carrier-protein] reductase (NADPH) (n-C16:0), EC 1.3.1.10
   H+ + NADPH + trans-Hexadec-2-enoyl-[acyl-carrier protein] → NADP+ + Palmitoyl-ACP (n-C16:0ACP)  (cytosol)
   Genes: ECSP_1809

60. enoyl-[acyl-carrier-protein] reductase (NADPH) (n-C14:0), EC 2.3.1.86
   H+ + NADPH + trans-Tetradec-2-enoyl-[acyl-carrier protein] → Myristoyl-ACP (n-C14:0ACP) + NADP+  (cytosol)
   Genes: ECSP_1809

61. enoyl-[acyl-carrier-protein] reductase (NADPH) (n-C12:0), EC 2.3.1.86
   H+ + NADPH + trans-Dodec-2-enoyl-[acyl-carrier protein] → Dodecanoyl-ACP (n-C12:0ACP) + NADP+  (cytosol)
   Genes: ECSP_1809

62. enoyl-[acyl-carrier-protein] reductase (NADPH) (n-C10:0), EC 2.3.1.86
   H+ + NADPH + trans-Dec-2-enoyl-[acyl-carrier protein] → Decanoyl-ACP (n-C10:0ACP) + NADP+  (cytosol)
   Genes: ECSP_1809

63. trans-2-decenoyl-ACP isomerase
   trans-Dec-2-enoyl-[acyl-carrier protein] ⇌ cis-dec-3-enoyl-[acyl-carrier protein] (n-C10:1)  (cytosol)
   Genes: ECSP_1060

64. 3-oxoacyl-[acyl-carrier-protein] synthase (n-C12:1), EC 2.3.1.41
   cis-dec-3-enoyl-[acyl-carrier protein] (n-C10:1) + H+ + Malonyl-[acyl-carrier protein] → 3-oxo-cis-dodec-5-enoyl-[acyl-carrier protein] + acyl carrier protein + CO2  (cytosol)
   Genes: ECSP_3198

65. 3-oxoacyl-[acyl-carrier-protein] reductase (n-C12:1), EC 1.1.1.100
   3-oxo-cis-dodec-5-enoyl-[acyl-carrier protein] + H+ + NADPH → (R)-3-hydroxy-cis-dodec-5-enoyl-[acyl-carrier protein] + NADP+  (cytosol)
   Genes: ECSP_1394

66. 3-hydroxyacyl-[acyl-carrier-protein] dehydratase (n-C12:1), EC 4.2.1.61
   (R)-3-hydroxy-cis-dodec-5-enoyl-[acyl-carrier protein] → H2O + trans-3-cis-5-dodecenoyl-[acyl-carrier protein]  (cytosol)
   Genes: ECSP_0179 or ECSP_1060

67. enoyl-[acyl-carrier-protein] reductase (NADH) (n-C12:1), EC 1.3.1.9
   H+ + NADH + trans-3-cis-5-dodecenoyl-[acyl-carrier protein] → cis-dodec-5-enoyl-[acyl-carrier protein] (n-C12:1) + NAD+  (cytosol)
   Genes: ECSP_1809

68. 3-oxoacyl-[acyl-carrier-protein] synthase (n-C14:1), EC 2.3.1.41
   cis-dodec-5-enoyl-[acyl-carrier protein] (n-C12:1) + H+ + Malonyl-[acyl-carrier protein] → 3-oxo-cis-myristol-7-eoyl-[acyl-carrier protein] + acyl carrier protein + CO2  (cytosol)
   Genes: ECSP_3198

69. 3-oxoacyl-[acyl-carrier-protein] reductase (n-C14:1), EC 1.1.1.100
   3-oxo-cis-myristol-7-eoyl-[acyl-carrier protein] + H+ + NADPH → (R)-3-hydroxy-cis-myristol-7-eoyl-[acyl-carrier protein] + NADP+  (cytosol)
   Genes: ECSP_1394

70. 3-hydroxyacyl-[acyl-carrier-protein] dehydratase (n-C14:1), EC 4.2.1.61
   (R)-3-hydroxy-cis-myristol-7-eoyl-[acyl-carrier protein] → H2O + trans-3-cis-7-myristoleoyl-[acyl-carrier protein]  (cytosol)
   Genes: ECSP_1060 or ECSP_0179

71. enoyl-[acyl-carrier-protein] reductase (NADH) (n-C14:1), EC 1.3.1.9
   H+ + NADH + trans-3-cis-7-myristoleoyl-[acyl-carrier protein] → NAD+ + cis-tetradec-7-enoyl-[acyl-carrier protein] (n-C14:1)  (cytosol)
   Genes: ECSP_1809

72. enoyl-[acyl-carrier-protein] reductase (NADPH) (n-C14:1), EC 1.3.1.10
   H+ + NADPH + trans-3-cis-7-myristoleoyl-[acyl-carrier protein] → NADP+ + cis-tetradec-7-enoyl-[acyl-carrier protein] (n-C14:1)  (cytosol)
   Genes: ECSP_1809

73. enoyl-[acyl-carrier-protein] reductase (NADPH) (n-C12:1), EC 1.3.1.10
   H+ + NADPH + trans-3-cis-5-dodecenoyl-[acyl-carrier protein] → cis-dodec-5-enoyl-[acyl-carrier protein] (n-C12:1) + NADP+  (cytosol)
   Genes: ECSP_1809

74. enoyl-[acyl-carrier-protein] reductase (NADPH) (n-C8:0), EC 2.3.1.86
   H+ + NADPH + trans-Oct-2-enoyl-[acyl-carrier protein] → NADP+ + Octanoyl-ACP (n-C8:0ACP)  (cytosol)
   Genes: ECSP_1809

75. enoyl-[acyl-carrier-protein] reductase (NADPH) (n-C6:0), EC 2.3.1.86
   H+ + NADPH + trans-Hex-2-enoyl-[acyl-carrier protein] → Hexanoyl-ACP (n-C6:0ACP) + NADP+  (cytosol)
   Genes: ECSP_1809

76. enoyl-[acyl-carrier-protein] reductase (NADPH) (n-C4:0), EC 2.3.1.86
   But-2-enoyl-[acyl-carrier protein] + H+ + NADPH → Butyryl-ACP (n-C4:0ACP) + NADP+  (cytosol)
   Genes: ECSP_1809

77. D-alanine-D-alanine ligase (reversible), EC 6.3.2.4
   2 D-Alanine + ATP ⇌ ADP + D-Alanyl-D-alanine + H+ + Phosphate  (cytosol)
   Genes: ECSP_0441 or ECSP_0095

78. UDP-N-acetylmuramoyl-L-alanyl-D-glutamyl-meso-2,6-diaminopimeloyl-D-alanyl-D-alanine synthetase, EC 6.3.2.10
   D-Alanyl-D-alanine + ATP + UDP-N-acetylmuramoyl-L-alanyl-D-gamma-glutamyl-meso-2,6-diaminopimelate → ADP + H+ + Phosphate + UDP-N-acetylmuramoyl-L-alanyl-D-glutamyl-meso-2,6-diaminopimeloyl-D-alanyl-D-alanine  (cytosol)
   Genes: ECSP_0089

79. phospho-N-acetylmuramoyl-pentapeptide-transferase (meso-2,6-diaminopimelate), EC 2.7.8.13
   Undecaprenyl phosphate + UDP-N-acetylmuramoyl-L-alanyl-D-glutamyl-meso-2,6-diaminopimeloyl-D-alanyl-D-alanine → Undecaprenyl-diphospho-N-acetylmuramoyl-L-alanyl-D-glutamyl-meso-2,6-diaminopimeloyl-D-alanyl-D-alanine + UMP  (cytosol)
   Genes: ECSP_0090

80. UDP-N-acetylglucosamine-N-acetylmuramyl-(pentapeptide)pyrophosphoryl-undecaprenol N-acetylglucosamine transferase, EC 2.4.1.227
   UDP-N-acetyl-D-glucosamine + Undecaprenyl-diphospho-N-acetylmuramoyl-L-alanyl-D-glutamyl-meso-2,6-diaminopimeloyl-D-alanyl-D-alanine → H+ + Undecaprenyl-diphospho-N-acetylmuramoyl-(N-acetylglucosamine)-L-ala-D-glu-meso-2,6-diaminopimeloyl-D-ala-D-ala + UDP  (cytosol)
   Genes: ECSP_0093

81. Ethanolamine ammonia-lyase, EC 4.3.1.7
   Ethanolamine → Acetaldehyde + Ammonium  (cytosol)
   Genes: ECSP_3387 and ECSP_3388

82. fatty-acid-CoA ligase (decanoate transport via vectoral Co-A coupling)
   ATP [cytosol] + CoA [cytosol] + Decanoate (n-C10:0) [periplasm] + H+ [periplasm] → AMP [cytosol] + Decanoyl-CoA (n-C10:0CoA) [cytosol] + H+ [cytosol] + Diphosphate [cytosol]
   Genes: ECSP_2377 or ECSP_2268

83. fatty-acid-CoA thioesterase (decanoate), EC 3.1.2.2
   Decanoyl-CoA (n-C10:0CoA) + H2O → CoA + Decanoate (n-C10:0) + H+  (cytosol)
   Genes: ECSP_0520

84. fatty-acid-CoA ligase (dodecanoate transport via vectoral Co-A coupling)
   ATP [cytosol] + CoA [cytosol] + Dodecanoate (n-C12:0) [periplasm] + H+ [periplasm] → AMP [cytosol] + Dodecanoyl-CoA (n-C12:0CoA) [cytosol] + H+ [cytosol] + Diphosphate [cytosol]
   Genes: ECSP_2268 or ECSP_2377

85. fatty-acid-CoA thioesterase (dodecanoate), EC 3.1.2.2
   Dodecanoyl-CoA (n-C12:0CoA) + H2O → CoA + Dodecanoate (n-C12:0) + H+  (cytosol)
   Genes: ECSP_0520

86. fatty-acid-CoA ligase (tetradecanoate transport via vectoral Co-A coupling)
   ATP [cytosol] + CoA [cytosol] + H+ [periplasm] + tetradecanoate (n-C14:0) [periplasm] → AMP [cytosol] + H+ [cytosol] + Diphosphate [cytosol] + Tetradecanoyl-CoA (n-C14:0CoA) [cytosol]
   Genes: ECSP_2268 or ECSP_2377

87. fatty-acid-CoA thioesterase (tetradecanoate), EC 3.1.2.2
   H2O + Tetradecanoyl-CoA (n-C14:0CoA) → CoA + H+ + tetradecanoate (n-C14:0)  (cytosol)
   Genes: ECSP_0520

88. fatty-acid-CoA ligase (tetradecenoate transport via vectoral Co-A coupling)
   ATP [cytosol] + CoA [cytosol] + H+ [periplasm] + tetradecenoate (n-C14:1) [periplasm] → AMP [cytosol] + H+ [cytosol] + Diphosphate [cytosol] + Tetradecenoyl-CoA (n-C14:1CoA) [cytosol]
   Genes: ECSP_2268 or ECSP_2377

89. fatty-acid-CoA thioesterase (tetradecenoate)
   H2O + Tetradecenoyl-CoA (n-C14:1CoA) → CoA + H+ + tetradecenoate (n-C14:1)  (cytosol)
   Genes: ECSP_0520

90. fatty-acid-CoA ligase (hexadecanoate transport via vectoral Co-A coupling)
   ATP [cytosol] + CoA [cytosol] + H+ [periplasm] + Hexadecanoate (n-C16:0) [periplasm] → AMP [cytosol] + H+ [cytosol] + Palmitoyl-CoA (n-C16:0CoA) [cytosol] + Diphosphate [cytosol]
   Genes: ECSP_2268 or ECSP_2377

91. fatty-acid-CoA thioesterase (hexadecanoate), EC 3.1.2.2, 3.1.2.22
   H2O + Palmitoyl-CoA (n-C16:0CoA) → CoA + H+ + Hexadecanoate (n-C16:0)  (cytosol)
   Genes: ECSP_0520

92. fatty-acid-CoA ligase (hexadecenoate transport via vectoral Co-A coupling)
   ATP [cytosol] + CoA [cytosol] + H+ [periplasm] + Hexadecenoate (n-C16:1) [periplasm] → AMP [cytosol] + H+ [cytosol] + Hexadecenoyl-CoA (n-C16:1CoA) [cytosol] + Diphosphate [cytosol]
   Genes: ECSP_2377 or ECSP_2268

93. fatty-acid-CoA thioesterase (hexadecenoate)
   H2O + Hexadecenoyl-CoA (n-C16:1CoA) → CoA + H+ + Hexadecenoate (n-C16:1)  (cytosol)
   Genes: ECSP_0520

94. fatty-acid-CoA ligase (octadecanoate transport via vectoral Co-A coupling)
   ATP [cytosol] + CoA [cytosol] + H+ [periplasm] + octadecanoate (n-C18:0) [periplasm] → AMP [cytosol] + H+ [cytosol] + Diphosphate [cytosol] + Stearoyl-CoA (n-C18:0CoA) [cytosol]
   Genes: ECSP_2268 or ECSP_2377

95. fatty-acid-CoA thioesterase (octadecanoate), EC 3.1.2.2
   H2O + Stearoyl-CoA (n-C18:0CoA) → CoA + H+ + octadecanoate (n-C18:0)  (cytosol)
   Genes: ECSP_0520

96. fatty-acid-CoA ligase (octadecenoate transport via vectoral Co-A coupling)
   ATP [cytosol] + CoA [cytosol] + H+ [periplasm] + octadecenoate (n-C18:1) [periplasm] → AMP [cytosol] + H+ [cytosol] + Octadecenoyl-CoA (n-C18:1CoA) [cytosol] + Diphosphate [cytosol]
   Genes: ECSP_2377 or ECSP_2268

97. fatty-acid-CoA thioesterase (octadecenoate)
   H2O + Octadecenoyl-CoA (n-C18:1CoA) → CoA + H+ + octadecenoate (n-C18:1)  (cytosol)
   Genes: ECSP_0520

98. fatty-acid-CoA ligase (hexanoate transport via vectoral Co-A coupling)
   ATP [cytosol] + CoA [cytosol] + H+ [periplasm] + Hexanoate (n-C6:0) [periplasm] → AMP [cytosol] + H+ [cytosol] + Hexanoyl-CoA (n-C6:0CoA) [cytosol] + Diphosphate [cytosol]
   Genes: ECSP_2377 or ECSP_2268

99. fatty-acid-CoA thioesterase (hexanoate)
   H2O + Hexanoyl-CoA (n-C6:0CoA) → CoA + H+ + Hexanoate (n-C6:0)  (cytosol)
   Genes: ECSP_0520

100. fatty-acid-CoA ligase (octanoate transport via vectoral Co-A coupling)
   ATP [cytosol] + CoA [cytosol] + H+ [periplasm] + octanoate (n-C8:0) [periplasm] → AMP [cytosol] + H+ [cytosol] + Octanoyl-CoA (n-C8:0CoA) [cytosol] + Diphosphate [cytosol]
   Genes: ECSP_2377 or ECSP_2268

101. fatty-acid-CoA thioesterase (octanoate)
   H2O + Octanoyl-CoA (n-C8:0CoA) → CoA + H+ + octanoate (n-C8:0)  (cytosol)
   Genes: ECSP_0520

102. glucosamine-1-phosphate N-acetyltransferase, EC 2.3.1.157, 2.3.1.4
   Acetyl-CoA + D-Glucosamine 1-phosphate → N-Acetyl-D-glucosamine 1-phosphate + CoA + H+  (cytosol)
   Genes: ECSP_4780

103. UDP-N-acetylglucosamine diphosphorylase, EC 2.7.7.23
   N-Acetyl-D-glucosamine 1-phosphate + H+ + UTP → Diphosphate + UDP-N-acetyl-D-glucosamine  (cytosol)
   Genes: ECSP_4780

104. UDP-N-acetylglucosamine:undecaprenylphosphate N-acetylglucosamine -1-phosphate transferase
   UDP-N-acetyl-D-glucosamine + Undecaprenyl phosphate → UMP + Undecaprenyl diphospho N-acetyl-glucosamine  (cytosol)
   Genes: ECSP_4832

105. UDP-N-acetyl-D-mannosaminuronic acid transferase, EC 2.4.1.180
   UDP-N-acetyl-D-mannosaminouronate + Undecaprenyl diphospho N-acetyl-glucosamine → H+ + UDP + Undecaprenyl-diphospho-N-acetylglucosamine-N-acetylmannosaminuronate  (cytosol)
   Genes: ECSP_4843

106. dTDP-N-4-acetamido-4,6-dideoxy-D-galactose transferase, EC 2.4.1.325
   dTDP-4-acetamido-4,6-dideoxy-D-galactose + Undecaprenyl-diphospho-N-acetylglucosamine-N-acetylmannosaminuronate → dTDP + H+ + Undecaprenyl-diphospho N-acetylglucosamine-N-acetylmannosaminuronate-N-acetamido-4,6-dideoxy-D-galactose  (cytosol)
   Genes: ECSP_4841

107. UDP-N-acetylglucosamine 2-epimerase, EC 5.1.3.14
   UDP-N-acetyl-D-glucosamine ⇌ UDP-N-acetyl-D-mannosamine  (cytosol)
   Genes: ECSP_4834

108. UDP-N-acetyl-D-mannosamine oxidoreductase, EC 1.1.1.336
   H2O + 2 NAD+ + UDP-N-acetyl-D-mannosamine → 3 H+ + 2 NADH + UDP-N-acetyl-D-mannosaminouronate  (cytosol)
   Genes: ECSP_4835

109. UDP-N-acetylglucosamine 1-carboxyvinyltransferase, EC 2.5.1.7
   Phosphoenolpyruvate + UDP-N-acetyl-D-glucosamine → Phosphate + UDP-N-acetyl-3-O-(1-carboxyvinyl)-D-glucosamine  (cytosol)
   Genes: ECSP_4164

110. UDP-N-acetylenolpyruvoylglucosamine reductase, EC 1.3.1.98
   H+ + NADPH + UDP-N-acetyl-3-O-(1-carboxyvinyl)-D-glucosamine → NADP+ + UDP-N-acetylmuramate  (cytosol)
   Genes: ECSP_5043

111. UDP-N-acetylmuramoyl-L-alanine synthetase, EC 6.3.2.8
   L-Alanine + ATP + UDP-N-acetylmuramate → ADP + H+ + Phosphate + UDP-N-acetylmuramoyl-L-alanine  (cytosol)
   Genes: ECSP_0094

112. UDP-N-acetylmuramoyl-L-alanyl-D-glutamate synthetase, EC 6.3.2.9
   ATP + D-Glutamate + UDP-N-acetylmuramoyl-L-alanine → ADP + H+ + Phosphate + UDP-N-acetylmuramoyl-L-alanyl-D-glutamate  (cytosol)
   Genes: ECSP_0091

113. UDP-N-acetylmuramoyl-L-alanyl-D-glutamyl-meso-2,6-diaminopimelate synthetase, EC 6.3.2.13
   meso-2,6-Diaminoheptanedioate + ATP + UDP-N-acetylmuramoyl-L-alanyl-D-glutamate → ADP + H+ + Phosphate + UDP-N-acetylmuramoyl-L-alanyl-D-gamma-glutamyl-meso-2,6-diaminopimelate  (cytosol)
   Genes: ECSP_0088

114. glucose-1-phosphate thymidylyltransferase, EC 2.7.7.24
   dTTP + D-Glucose 1-phosphate + H+ → dTDPglucose + Diphosphate  (cytosol)
   Genes: ECSP_4837

115. dTDPglucose 4,6-dehydratase, EC 4.2.1.46
   dTDPglucose → dTDP-4-dehydro-6-deoxy-D-glucose + H2O  (cytosol)
   Genes: ECSP_4836

116. dTDP-4-amino-4,6-dideoxy-D-glucose transaminase, EC 2.6.1.59
   dTDP-4-dehydro-6-deoxy-D-glucose + L-Glutamate → 2-Oxoglutarate + dTDP-4-amino-4,6-dideoxy-D-galactose  (cytosol)
   Genes: ECSP_4839

117. dTDP-4-amino-4,6-dideoxy-D-glucose acetyltransferase, EC 2.3.1.210
   Acetyl-CoA + dTDP-4-amino-4,6-dideoxy-D-galactose → CoA + dTDP-4-acetamido-4,6-dideoxy-D-galactose + H+  (cytosol)
   Genes: ECSP_4838

118. UTP-glucose-1-phosphate uridylyltransferase (irreversible), EC 2.7.7.64, 2.7.7.9
   D-Glucose 1-phosphate + H+ + UTP → Diphosphate + UDPglucose  (cytosol)
   Genes: ECSP_1628

119. UDPglucose 6-dehydrogenase, EC 1.1.1.22
   H2O + 2 NAD+ + UDPglucose → 3 H+ + 2 NADH + UDP-D-glucuronate  (cytosol)
   Genes: ECSP_2779

120. glutamine-fructose-6-phosphate transaminase, EC 2.6.1.16
   D-Fructose 6-phosphate + L-Glutamine → D-Glucosamine 6-phosphate + L-Glutamate  (cytosol)
   Genes: ECSP_4779

121. phosphoglucosamine mutase, EC 5.4.2.10
   D-Glucosamine 1-phosphate ⇌ D-Glucosamine 6-phosphate  (cytosol)
   Genes: ECSP_4151

122. glutamate racemase, EC 5.1.1.3
   D-Glutamate ⇌ L-Glutamate  (cytosol)
   Genes: ECSP_5038

123. myo-inositol 1-phosphatase, EC 3.1.3.25
   H2O + 1D-myo-Inositol 1-phosphate → myo-Inositol + Phosphate  (cytosol)
   Genes: ECSP_3477

124. undecaprenyl-diphosphatase
   H2O + Undecaprenyl diphosphate → H+ + Phosphate + Undecaprenyl phosphate  (cytosol)
   Genes: ECSP_0941 or ECSP_1798 or ECSP_4030

125. Undecaprenyl phosphate 4-amino-4-deoxy L-arabinose synthase
   Undecaprenyl phosphate + uridine 5''-diphospho-{beta}-4-deoxy-4-amino-L-arabinose → undecaprenyl phosphate-4-amino-4-deoxy-L-arabinose + UDP  (cytosol)
   Genes: ECSP_3131

126. undecaprenyl-diphosphatase (periplasm)
   H2O + Undecaprenyl diphosphate → H+ + Phosphate + Undecaprenyl phosphate  (periplasm)
   Genes: ECSP_1798 or ECSP_4030 or ECSP_0941

127. GDP-4-dehydro-6-deoxy-D-mannose epimerase, EC 5
   GDP-4-dehydro-6-deoxy-D-mannose → GDP-4-oxo-L-fucose  (cytosol)
   Genes: ECSP_2807

128. GDP-4-oxo-L-fucose reductase, EC 1.1.1.271
   GDP-4-oxo-L-fucose + H+ + NADPH → GDP-L-fucose + NADP+  (cytosol)
   Genes: ECSP_2807

129. GDP-mannose mannosyl hydrolase
   GDP-D-mannose + H2O → GDP + H+ + D-Mannose  (cytosol)
   Genes: ECSP_2806

130. GDP-mannose phyrophosphatase, EC 3.6.1.-, 3.6.1.21
   GDP-D-mannose + H2O → GMP + 2 H+ + D-Mannose 1-phosphate  (cytosol)
   Genes: ECSP_3405

131. mannose-1-phosphate guanylyltransferase (GDP), EC 2.7.7.22
   GDP + H+ + D-Mannose 1-phosphate → GDP-D-mannose + Phosphate  (cytosol)
   Genes: ECSP_2804

132. GDP-D-mannose dehydratase, EC 4.2.1.47
   GDP-D-mannose → GDP-4-dehydro-6-deoxy-D-mannose + H2O  (cytosol)
   Genes: ECSP_2808

Subsystem: Cell Envelope Biosynthesis